One subsystem of bin_003 (David-Lee86/min-com-choc), a genome-scale metabolic model of an organism or community that the file does not name: 11 reactions and 24 genes.

1. 2-Phospho-D-glycerate 2,3-phosphomutase
   2-phospho-D-glycerate <-> 3-phospho-D-glycerate  (cytosol)
   Genes: bin_003_contig10_112314_113066_+

2. ATP:3-phospho-D-glycerate 1-phosphotransferase
   3-phospho-D-glycerate + ATP <-> 3-phospho-D-glyceroyl phosphate + ADP  (cytosol)
   Genes: bin_003_contig6_134799_135962_+

3. D-Glyceraldehyde-3-phosphate:NAD+ oxidoreductase(phosphorylating)
   D-glyceraldehyde 3-phosphate + phosphate + NAD+ <-> H+ + 3-phospho-D-glyceroyl phosphate + NADH  (cytosol)
   Genes: (bin_003_contig3_111405_112403_+) or (bin_003_contig3_265082_265876_+) or (bin_003_contig6_133728_134747_+)

4. 2-Phospho-D-glycerate 2,3-phosphomutase
   2-phospho-D-glycerate <-> 3-phospho-D-glycerate  (cytosol)
   Genes: (bin_003_contig5_1755_2402_-) or (bin_003_contig10_112314_113066_+)

5. 2-Phospho-D-glycerate hydro-lyase
   2-phospho-D-glycerate <-> phosphoenolpyruvate + H2O  (cytosol)
   Genes: bin_003_contig6_270661_271956_+

6. ATP:pyruvate O2-phosphotransferase
   H+ + phosphoenolpyruvate + ADP -> pyruvate + ATP  (cytosol)
   Genes: (bin_003_contig12_34549_35961_+) or (bin_003_contig3_188117_189559_+)

7. beta-D-Glucose 6-phosphate ketol-isomerase
   α-D-glucose 6-phosphate <-> β-D-fructofuranose 6-phosphate  (cytosol)
   Genes: (bin_003_contig5_388061_389359_+) or (bin_003_contig5_387642_388061_+)

8. 6-phosphofructokinase
   ATP + β-D-fructofuranose 6-phosphate -> H+ + ADP + β-D-fructofuranose 1,6-bisphosphate  (cytosol)
   Genes: (bin_003_contig9_121007_121945_-) or (bin_003_contig8_8815_9777_+)

9. 1,6-Diphosphofructose aldolase
   β-D-fructofuranose 1,6-bisphosphate <-> glycerone phosphate + D-glyceraldehyde 3-phosphate  (cytosol)
   Genes: (bin_003_contig3_351555_352415_-) or (bin_003_contig9_85480_86532_-) or (bin_003_contig13_209407_210258_-) or (bin_003_contig3_347123_347845_-) or (bin_003_contig13_208298_209161_-) or (bin_003_contig6_136064_137143_+)

10. D-Glyceraldehyde-3-phosphate ketol-isomerase
   D-glyceraldehyde 3-phosphate <-> glycerone phosphate  (cytosol)
   Genes: bin_003_contig8_11942_12709_-

11. ATP:D-glucose 6-phosphotransferase
   D-glucopyranose + ATP -> D-glucopyranose 6-phosphate + ADP + H+  (cytosol)
   Genes: (bin_003_contig10_381772_382683_-) or (bin_003_contig10_168446_169537_+) or (bin_003_contig1_187484_188377_-) or (bin_003_contig1_242385_243350_+)

Genes: bin_003_contig10_112314_113066_+, bin_003_contig6_270661_271956_+, bin_003_contig3_351555_352415_-, bin_003_contig9_85480_86532_-, bin_003_contig13_209407_210258_-, bin_003_contig3_347123_347845_-, bin_003_contig13_208298_209161_-, bin_003_contig6_136064_137143_+, bin_003_contig6_134799_135962_+, bin_003_contig5_388061_389359_+, bin_003_contig5_387642_388061_+, bin_003_contig3_111405_112403_+, bin_003_contig3_265082_265876_+, bin_003_contig6_133728_134747_+, bin_003_contig9_121007_121945_-, bin_003_contig8_8815_9777_+, bin_003_contig5_1755_2402_-, bin_003_contig8_11942_12709_-, bin_003_contig12_34549_35961_+, bin_003_contig3_188117_189559_+, bin_003_contig10_381772_382683_-, bin_003_contig10_168446_169537_+, bin_003_contig1_187484_188377_-, bin_003_contig1_242385_243350_+

Subsystem: glycolysis III (from glucose)